Mycoplasma pulmonis UAB CTIP SEED model (ModelSEED/ProjectNotebooks): genome-scale metabolic model of Mycoplasmopsis pulmonis UAB CTIP
File Mycoplasma pulmonis UAB CTIP.xml in the GitHub repository ModelSEED/ProjectNotebooks.

The model has 445 reactions, 464 metabolites and 225 genes. Metabolites by compartment: cytosol 341, extracellular 123.

Subsystems (reactions, genes):
- Reactions with no subsystem: 285, 175
- Exchange and demand reactions: 62, 0
- pyrimidine conversions: 17, 10
- Purine conversions: 16, 5
- Glycerol and Glycerol-3-phosphate Uptake and Utilization: 6, 4
- Deoxyribose and Deoxynucleoside Catabolism: 5, 3
- Glycolysis and Gluconeogenesis: 4, 4
- Folate Biosynthesis: 4, 3
- Formaldehyde assimilation: Ribulose monophosphate pathway: 4, 3
- MLST: 4, 3
- NAD and NADP cofactor biosynthesis global: 3, 3
- Pentose phosphate pathway: 3, 2
- Pyruvate metabolism II: acetyl-CoA, acetogenesis from pyruvate: 3, 3
- Coenzyme A Biosynthesis: 3, 3
- L-ascorbate utilization (and related gene clusters): 3, 3
- Maltose and Maltodextrin Utilization: 2, 2
- Serine-glyoxylate cycle: 1, 1
- Propanediol utilization: 1, 1
- Fermentations: Mixed acid: 1, 1
- De Novo Purine Biosynthesis: 1, 1
- TCA Cycle: 1, 2
- Threonine anaerobic catabolism gene cluster: 1, 1
- Sialic Acid Metabolism: 1, 1
- Pyruvate metabolism I: anaplerotic reactions, PEP: 1, 1
- Methionine Biosynthesis: 1, 1
- Glu-tRNA(Gln) transamidation: 1, 1
- Glycine cleavage system: 1, 2
- Fatty Acid Biosynthesis FASII: 1, 1
- Fermentations: Lactate: 1, 1
- D-ribose utilization: 1, 1
- Mannitol Utilization: 1, 1
- Pyridoxin (Vitamin B6) Biosynthesis: 1, 1
- Trehalose Biosynthesis: 1, 1
- D-Tagatose and Galactitol Utilization: 1, 1
- Chitin and N-acetylglucosamine utilization: 1, 1
- Hexitol degradation: 1, 1
- Calvin-Benson cycle: 1, 1

Biomass reaction Biomass: 40 H2O + 40 ATP + 4.19604e-06 NAD + 3.74869e-06 NADP + 3.63583e-06 CoA + 1.57828e-05 PPi + 3.54761e-06 FAD + 1.12918e-05 Pyridoxal phosphate + 6.96185e-06 S-Adenosyl-L-methionine + 8.02826e-06 AMP + 5.05051e-05 Mn2+ + 6.29882e-06 GDP + 4.2735e-05 Zn2+ + 5.34188e-06 GTP + 8.62664e-06 CMP + 2.89352e-05 Sulfate + 5.78704e-06 CTP + 4.40917e-05 Cu2+ + 6.94444e-05 Ca2+ + 6.27038e-06 Tetrahydrofolate + 6.92713e-06 CDP + 7.93651e-05 Cl- + 3.08642e-05 Putrescine + 7.67342e-06 GMP + 4.7081e-05 Co2+ + 5.89762e-06 10-Formyltetrahydrofolate + 7.12251e-05 K+ + 7.38771e-06 Riboflavin + 0.000115741 Mg + 1.87688e-05 Spermidine + 6.07829e-06 5-Methyltetrahydrofolate + 4.96032e-05 Fe2+ + 4.96032e-05 fe3 + 1.87434e-05 tcam + 0.025 DNA + 0.05 mRNA + 0.5 Protein + 7.78089e-06 ACP => 40 ADP + 40 Phosphate + 40 H+ + Biomass + 7.78089e-06 apo-ACP